SRR9220704.asm1 (Gibbons-Lab/2021_microbiome_course_data): Nucleotide Salvage Pathway
Organism: an organism or community that the file does not name
150 reactions and 117 genes.
The model file names no subsystems; reactions are grouped by the subsystem or pathway that their identifiers have in BiGG, VMH, KEGG or MetaCyc, so a group may be only a fragment of its pathway.

reaction | equation | compartment | EC | gene rule | PMID
23PDE2pp: 2',3'-cyclic-nucleotide phosphodiesterase (UMP) (periplasm) | 2',3'-Cyclic UMP + H2O -> 3 UMP + H+ | periplasm | 3.1.4.16 | k141_19_17 | -
3NTD2pp: 3'-nucleotidase (UMP) (periplasm) | 3 UMP + H2O -> Phosphate + Uridine | periplasm | 3.1.3.6 | k141_19_17 or k141_266_35 | -
23PDE4pp: 2',3'-cyclic-nucleotide phosphodiesterase (CMP) (periplasm) | 2',3'-Cyclic CMP + H2O -> 3 CMP + H+ | periplasm | 3.1.4.16 | k141_19_17 | -
3NTD4pp: 3'-nucleotidase (CMP) (periplasm) | 3 CMP + H2O -> Cytidine + Phosphate | periplasm | 3.1.3.6 | k141_19_17 or k141_266_35 or k141_86_90 | -
23PDE7pp: 2',3'-cyclic-nucleotide phosphodiesterase (AMP) (periplasm) | 2',3'-Cyclic AMP + H2O -> 3 AMP + H+ | periplasm | 3.1.4.16 | k141_19_17 | -
3NTD7pp: 3'-nucleotidase (AMP) (periplasm) | 3 AMP + H2O -> Adenosine + Phosphate | periplasm | 3.1.3.6 | k141_19_17 or k141_266_35 or k141_86_90 | -
23PDE9pp: 2',3'-cyclic-nucleotide phosphodiesterase (GMP) (periplasm) | 2',3'-Cyclic GMP + H2O -> Guanosine 3 phosphate + H+ | periplasm | 3.1.4.16 | k141_19_17 | -
3NTD9pp: 3'-nucleotidase (GMP) (periplasm) | Guanosine 3 phosphate + H2O -> Guanosine + Phosphate | periplasm | 3.1.3.6 | k141_19_17 or k141_266_35 | -
ADK1: Adenylate kinase | AMP + ATP <-> 2 ADP | cytosol | 2.7.4.3 | k141_279_6 | -
ADK3: Adentylate kinase (GTP) | AMP + GTP <-> ADP + GDP | cytosol | 2.7.4.10, 2.7.4.4 | k141_279_6 | -
ADNCYC: Adenylate cyclase | ATP -> CAMP + Diphosphate | cytosol | 4.6.1.1 | k141_138_24 or k141_90_39 | -
PDE1: 3',5'-cyclic-nucleotide phosphodiesterase | CAMP + H2O -> AMP + H+ | cytosol | 3.1.4.17, 3.1.4.53 | k141_157_21 or k141_70_44 | -
AMPN: AMP nucleosidase | AMP + H2O -> Adenine + Alpha-D-Ribose 5-phosphate | cytosol | 3.2.2.4 | k141_15_25 | -
ADD: Adenine deaminase | Adenine + H2O + H+ -> Hypoxanthine + Ammonium | cytosol | 3.5.4.2 | k141_138_20 | -
HXAND: Hypoxanthine dehydrogenase | H2O + Hypoxanthine + NAD+ -> H+ + NADH + Xanthine | cytosol | 1.17.1.4 | k141_214_5 or k141_214_6 or k141_214_7 or (k141_214_5 and k141_214_6) or (k141_214_5 and k141_214_7) or (k141_214_5 and k141_214_6 and k141_214_7) | -
PUNP7: Purine-nucleoside phosphorylase (Xanthosine) | Phosphate + Xanthosine <-> Alpha-D-Ribose 1-phosphate + Xanthine | cytosol | 2.4.2.-, 2.4.2.1 | k141_137_28 or k141_270_4 | -
PUNP1: Purine-nucleoside phosphorylase (Adenosine) | Adenosine + Phosphate <-> Adenine + Alpha-D-Ribose 1-phosphate | cytosol | 2.4.2.1 | k141_137_28 or k141_270_4 | -
ADPT: Adenine phosphoribosyltransferase | Adenine + 5-Phospho-alpha-D-ribose 1-diphosphate -> AMP + Diphosphate | cytosol | 2.4.2.7, 2.4.2.8 | k141_277_12 or k141_279_11 | -
PUNP2: Purine-nucleoside phosphorylase (Deoxyadenosine) | Deoxyadenosine + Phosphate <-> 2-Deoxy-D-ribose 1-phosphate + Adenine | cytosol | 2.4.2.1 | k141_137_28 or k141_270_4 | -
DURIPP: Deoxyuridine phosphorylase | Deoxyuridine + Phosphate <-> 2-Deoxy-D-ribose 1-phosphate + Uracil | cytosol | 2.4.2.1, 2.4.2.2, 2.4.2.3, 2.4.2.4 | k141_137_28 or k141_137_30 or k141_270_4 or k141_90_72 | -
PUNP4: Purine-nucleoside phosphorylase (Deoxyguanosine) | Deoxyguanosine + Phosphate <-> 2-Deoxy-D-ribose 1-phosphate + Guanine | cytosol | 2.4.2.1, 2.4.2.4 | k141_137_28 or k141_270_4 | -
PUNP6: Purine-nucleoside phosphorylase (Deoxyinosine) | Deoxyinosine + Phosphate <-> 2-Deoxy-D-ribose 1-phosphate + Hypoxanthine | cytosol | 2.4.2.1, 2.4.2.4 | k141_137_28 or k141_270_4 | -
TMDPP: Thymidine phosphorylase | Phosphate + Thymidine <-> 2-Deoxy-D-ribose 1-phosphate + Thymine | cytosol | 2.4.2.2, 2.4.2.4 | k141_137_30 or k141_270_4 | -
HXPRT: Hypoxanthine phosphoribosyltransferase (Hypoxanthine) | Hypoxanthine + 5-Phospho-alpha-D-ribose 1-diphosphate -> IMP + Diphosphate | cytosol | 2.4.2.8 | k141_261_23 or k141_277_12 | -
NTD11: 5'-nucleotidase (IMP) | H2O + IMP -> Inosine + Phosphate | cytosol | 3.1.3.5, 3.1.3.99 | k141_180_56 or k141_222_3 or k141_7_46 or k141_86_90 | -
INSH: Inosine hydrolase | H2O + Inosine -> Hypoxanthine + D-Ribose | cytosol | 3.2.2.1, 3.2.2.2, 3.2.2.8 | k141_225_30 or k141_228_15 or k141_22_81 | -
PUNP5: Purine-nucleoside phosphorylase (Inosine) | Inosine + Phosphate <-> Hypoxanthine + Alpha-D-Ribose 1-phosphate | cytosol | 2.4.2.1, 2.4.2.15 | k141_137_28 or k141_270_4 | -
PUNP3: Purine-nucleoside phosphorylase (Guanosine) | Guanosine + Phosphate <-> Guanine + Alpha-D-Ribose 1-phosphate | cytosol | 2.4.2.1, 2.4.2.15 | k141_137_28 or k141_270_4 | -
GUAD: Guanine deaminase | Guanine + H2O + H+ -> Ammonium + Xanthine | cytosol | 3.5.4.3 | k141_281_40 | -
XAND: Xanthine dehydrogenase | H2O + NAD+ + Xanthine -> H+ + NADH + Urate | cytosol | 1.17.1.4 | k141_214_6 or k141_214_7 or (k141_214_5 and k141_214_6) or (k141_214_5 and k141_214_7) or (k141_214_5 and k141_214_6 and k141_214_7) | -
XPPT: Xanthine phosphoribosyltransferase | 5-Phospho-alpha-D-ribose 1-diphosphate + Xanthine -> Diphosphate + Xanthosine 5'-phosphate | cytosol | 2.4.2.22, 2.4.2.8 | k141_261_23 or k141_277_12 | -
NTD10: 5'-nucleotidase (XMP) | H2O + Xanthosine 5'-phosphate -> Phosphate + Xanthosine | cytosol | 3.1.3.5 | k141_19_17 or k141_222_3 or k141_7_46 or k141_86_90 | -
XTSNH: Xanthosine hydrolase | H2O + Xanthosine -> D-Ribose + Xanthine | cytosol | 3.2.2.1 | k141_228_15 or k141_22_81 | -
GUAPRT: Guanine phosphoribosyltransferase | Guanine + 5-Phospho-alpha-D-ribose 1-diphosphate -> GMP + Diphosphate | cytosol | 2.4.2.22, 2.4.2.7, 2.4.2.8 | k141_261_23 or k141_277_12 or k141_279_11 | -
GK1: Guanylate kinase (GMP:ATP) | ATP + GMP <-> ADP + GDP | cytosol | 2.7.4.8 | k141_260_17 | -
NTD9: 5'-nucleotidase (GMP) | GMP + H2O -> Guanosine + Phosphate | cytosol | 3.1.3.5 | k141_180_56 or k141_19_17 or k141_222_3 or k141_228_29 or k141_38_3 or k141_7_46 or k141_86_90 | -
GSNK: Guanosine kinase | ATP + Guanosine -> ADP + GMP + H+ | cytosol | 2.7.1.73 | k141_279_3 | -
PYNP2r: Pyrimidine-nucleoside phosphorylase (uracil) | Phosphate + Uridine <-> Alpha-D-Ribose 1-phosphate + Uracil | cytosol | 2.4.2.2, 2.4.2.3 | k141_137_30 or k141_90_72 | -
DURADx: Dihydrouracil dehydrogenase (NAD) | 5,6-dihydrouracil + NAD+ <-> H+ + NADH + Uracil | cytosol | 1.3.1.1 | k141_225_13 or k141_225_14 or (k141_225_13 and k141_225_14) | -
PYROX: Pyrimidine oxygenase | H+ + NADH + O2 + Uracil -> NAD+ + Ureidoacrylate peracid | cytosol | - | k141_202_127 or (k141_202_122 and k141_202_127) | -
URACPAH: Peroxyureidoacrylate hydrolase | H2O + Ureidoacrylate peracid -> Carbamate + H+ + Peroxyaminoacrylate | cytosol | 3.5.1.110 | k141_202_123 | -
CBMD: Carbamate deaminase | Carbamate + 2 H+ -> CO2 + Ammonium | cytosol | 3.5.1.110, 4.2.1.104 | none (spontaneous) | -
POAACR: Peroxyaminoacrylate reductase | NADH + Peroxyaminoacrylate -> 3-Aminoacrylate + H2O + NAD+ | cytosol | - | k141_202_124 | -
3AMACHYD: 3-aminoacrylate hydrolase | 3-Aminoacrylate + H2O + H+ -> Malonate semialdehyde + Ammonium | cytosol | 3.5.1.- | k141_202_125 | -
UPPRT: Uracil phosphoribosyltransferase | 5-Phospho-alpha-D-ribose 1-diphosphate + Uracil -> Diphosphate + UMP | cytosol | 2.4.2.9 | k141_141_41 | -
NTD2: 5'-nucleotidase (UMP) | H2O + UMP -> Phosphate + Uridine | cytosol | 3.1.3.5 | k141_137_39 or k141_19_17 or k141_222_3 or k141_228_29 or k141_7_46 or k141_86_90 | -
URIK1: Uridine kinase  ATPUridine | ATP + Uridine -> ADP + H+ + UMP | cytosol | 2.7.1.213, 2.7.1.48 | k141_168_25 | -
UMPK: UMP kinase | ATP + UMP <-> ADP + UDP | cytosol | 2.7.4.14, 2.7.4.22, 2.7.4.4 | k141_17_2 or k141_277_3 or k141_28_36 or (k141_17_2 and k141_28_36) | -
URIK2: Uridine kinase (GTP:Uridine) | GTP + Uridine -> GDP + H+ + UMP | cytosol | 2.7.1.48 | k141_168_25 | -
INSK: Insosine kinase | ATP + Inosine -> ADP + H+ + IMP | cytosol | 2.7.1.73 | k141_279_3 | -
AP4AS: Ap4A synthetase | 2 ATP + H+ -> P1,P4-Bis(5'-adenosyl) tetraphosphate + Diphosphate | cytosol | 2.7.7 | k141_115_35 or k141_46_71 | -
AP4AH: Ap4A hydrolase | P1,P4-Bis(5'-adenosyl) tetraphosphate + H2O -> 2 ADP + 2 H+ | cytosol | 3.6.1.41 | k141_22_60 | -
ATPHs: ATP amine hydrolysis (spontaneous) | ATP + H2O + H+ -> ITP + Ammonium | cytosol | 3.5.4.17, 3.5.4.18 | none (spontaneous) | -
ADK4: Adentylate kinase (ITP) | AMP + ITP <-> ADP + IDP | cytosol | - | k141_279_6 | -
NTP10: Nucleoside-triphosphatase (ITP) | H2O + ITP -> H+ + IDP + Phosphate | cytosol | 3.6.1.5 | k141_137_17 or k141_46_40 | -
NTPP9: Nucleoside triphosphate pyrophosphorylase (itp) | H2O + ITP -> H+ + IMP + Diphosphate | cytosol | 3.6.1.-, 3.6.1.8, 3.6.1.9 | k141_21_19 or k141_269_95 | -
CSND: Cytosine deaminase | Cytosine + H2O + H+ -> Ammonium + Uracil | cytosol | 3.5.4.1 | k141_281_40 | -
CYTK1: Cytidylate kinase (CMP) | ATP + CMP <-> ADP + CDP | cytosol | 2.7.4.14, 2.7.4.25 | k141_17_2 or k141_277_3 | -
CDPPH: CDP phosphohydrolase | CDP + H2O -> CMP + H+ + Phosphate | cytosol | 3.6.1.5, 3.6.1.6 | k141_260_49 | -
NDPK3: Nucleoside-diphosphate kinase (ATP:CDP) | ATP + CDP <-> ADP + CTP | cytosol | 2.7.4.6 | k141_141_65 or k141_204_20 or k141_279_6 | -
NTP5: Nucleoside-triphosphatase (CTP) | CTP + H2O -> CDP + H+ + Phosphate | cytosol | 3.6.1.15, 3.6.1.5 | k141_260_23 or k141_46_40 | -
PYK4: Pyruvate kinase(4) | CDP + H+ + Phosphoenolpyruvate -> CTP + Pyruvate | cytosol | 2.7.1.40 | k141_173_37 or k141_204_20 | -
NTPP4: Nucleoside triphosphate pyrophosphorylase (ctp) | CTP + H2O -> CMP + H+ + Diphosphate | cytosol | 3.6.1.65, 3.6.1.8, 3.6.1.9 | k141_102_69 or k141_269_95 | -
RNTR3: Ribonucleoside triphosphate reductase  CTP | CTP + Reduced thioredoxin -> DCTP + H2O + Oxidized thioredoxin | cytosol | 1.17.4.2 | k141_247_13 or k141_90_16 | -
DCTPD: DCTP deaminase | DCTP + H2O + H+ -> DUTP + Ammonium | cytosol | 3.5.4.13 | k141_168_26 | -
DUTPDP: DUTP diphosphatase | DUTP + H2O -> DUMP + H+ + Diphosphate | cytosol | 3.6.1.-, 3.6.1.23, 3.6.1.9 | k141_117_66 or k141_260_26 or k141_269_95 | -
NTD1: 5'-nucleotidase (dUMP) | DUMP + H2O -> Deoxyuridine + Phosphate | cytosol | 3.1.3.5, 3.1.3.89 | k141_117_104 or k141_137_39 or k141_19_17 or k141_38_3 or k141_86_90 | -
DURIK1: Deoxyuridine kinase (ATP:Deoxyuridine) | ATP + Deoxyuridine -> ADP + DUMP + H+ | cytosol | 2.7.1.145, 2.7.1.21 | k141_43_1 | -
TMDS: Thymidylate synthase | DUMP + 5,10-Methylenetetrahydrofolate -> 7,8-Dihydrofolate + DTMP | cytosol | 2.1.1.45 | k141_269_47 | -
DTMPK: DTMP kinase | ATP + DTMP <-> ADP + DTDP | cytosol | 2.7.4.12, 2.7.4.13, 2.7.4.9 | k141_202_46 | -
NDPK4: Nucleoside-diphosphate kinase (ATP:dTDP) | ATP + DTDP <-> ADP + DTTP | cytosol | 2.7.4.6 | k141_141_65 or k141_279_6 | -
NTPP7: Nucleoside triphosphate pyrophosphorylase (dttp) | DTTP + H2O -> DTMP + H+ + Diphosphate | cytosol | 3.6.1.19, 3.6.1.9 | k141_117_66 or k141_153_27 or k141_269_95 | -
NTD5: 5'-nucleotidase (dTMP) | DTMP + H2O -> Phosphate + Thymidine | cytosol | 3.1.3.35, 3.1.3.5, 3.1.3.89 | k141_117_104 or k141_137_39 or k141_19_17 or k141_38_3 or k141_7_46 or k141_86_90 | -
TMDK1: Thymidine kinase (ATP:thymidine) | ATP + Thymidine -> ADP + DTMP + H+ | cytosol | 2.7.1.145, 2.7.1.21 | k141_43_1 | -
PYK6: RE2954 | DTDP + H+ + Phosphoenolpyruvate -> DTTP + Pyruvate | cytosol | - | k141_173_37 | -
URIDK2r: Uridylate kinase (dUMP) | ATP + DUMP <-> ADP + DUDP | cytosol | 2.7.4.13, 2.7.4.4, 2.7.4.9 | k141_17_2 or k141_202_46 or k141_28_36 | -
NDPK6: Nucleoside-diphosphate kinase (ATP:dUDP) | ATP + DUDP <-> ADP + DUTP | cytosol | 2.7.4.6 | k141_141_65 or k141_279_6 | -
NDPK7: Nucleoside-diphosphate kinase (ATP:dCDP) | ATP + DCDP <-> ADP + DCTP | cytosol | 2.7.4.6 | k141_141_65 or k141_279_6 | -
NTPP3: Nucleoside triphosphate pyrophosphorylase (dctp) | DCTP + H2O -> DCMP + H+ + Diphosphate | cytosol | 3.6.1.12, 3.6.1.65, 3.6.1.9 | k141_102_69 or k141_117_66 or k141_269_95 | -
CYTK2: Cytidylate kinase (dCMP) | ATP + DCMP <-> ADP + DCDP | cytosol | 2.7.4.13, 2.7.4.14, 2.7.4.25 | k141_17_2 | -
NTD3: 5'-nucleotidase (dCMP) | DCMP + H2O -> Deoxycytidine + Phosphate | cytosol | 3.1.3.5, 3.1.3.89 | k141_117_104 or k141_19_17 or k141_38_3 or k141_7_46 or k141_86_90 | -
DCYTD: Deoxycytidine deaminase | Deoxycytidine + H2O + H+ -> Deoxyuridine + Ammonium | cytosol | 3.5.4.5 | k141_225_10 | -
RNTR3c: Ribonucleoside-triphosphate reductase (CTP) (flavodoxin) | CTP + Flavodoxin (reduced) - obsolete -> DCTP + Flavodoxin (oxidized) - obsolete + H2O | cytosol | - | (k141_115_30 and k141_247_13) or (k141_228_38 and k141_247_13) or (k141_115_30 and k141_247_13 and k141_247_14 and k141_7_26) or (k141_228_38 and k141_247_13 and k141_247_14 and k141_7_26) | -
RNDR3: Ribonucleoside-diphosphate reductase (CDP) | CDP + Reduced thioredoxin -> DCDP + H2O + Oxidized thioredoxin | cytosol | 1.17.4.1 | k141_281_63 or k141_90_16 or (k141_117_47 and k141_117_48) or (k141_117_47 and k141_275_16) or (k141_117_47 and k141_281_63) or (k141_117_47 and k141_90_16) or (k141_86_20 and k141_86_21) or (k141_117_47 and k141_117_48 and k141_281_63) or (k141_117_47 and k141_117_48 and k141_90_16) or (k141_86_19 and k141_86_20 and k141_86_21) | -
RNDR3b: Ribonucleoside-diphosphate reductase (CDP) (glutaredoxin) | CDP + Glutaredoxin (reduced) -> DCDP + Glutaredoxin (oxidized) + H2O | cytosol | - | k141_204_41 or (k141_202_81 and k141_86_20 and k141_86_21) or (k141_203_28 and k141_86_20 and k141_86_21) or (k141_204_41 and k141_86_20 and k141_86_21) or (k141_260_53 and k141_86_20 and k141_86_21) | -
DGUNC: Diguanylate cyclase | 2 GTP -> Cyclic diguanosine monophosphate + 2 Diphosphate | cytosol | - | k141_102_102 or k141_102_94 or k141_102_95 or k141_140_5 or k141_168_23 or k141_208_32 or k141_208_84 or k141_262_2 or k141_266_37 or k141_98_13 or k141_98_33 or k141_98_5 or k141_98_6 | -
GTPH1: GTP diphosphohydrolase | GTP + 2 H2O -> GMP + 2 H+ + 2 Phosphate | cytosol | 3.6.1.5 | k141_260_15 | -
GTPHs: GTP amine hydrolysis (spontaneous) | GTP + H2O + H+ -> Ammonium + XTP | cytosol | - | none (spontaneous) | -
NTPP11: Nucleoside triphosphate pyrophosphorylase (xtp) | H2O + XTP -> H+ + Diphosphate + Xanthosine 5'-phosphate | cytosol | 3.6.1.-, 3.6.1.66 | k141_21_19 or k141_269_95 | -
GUACYC: Guanylate cyclase | GTP -> 3',5'-Cyclic GMP + Diphosphate | cytosol | 4.6.1.1, 4.6.1.2 | k141_208_32 or k141_208_84 or k141_262_2 or k141_94_68 | -
PDE4: 3',5'-cyclic-nucleotide phosphodiesterase | 3',5'-Cyclic GMP + H2O -> GMP + H+ | cytosol | 3.1.4.17, 3.1.4.35 | k141_157_21 or k141_168_23 or k141_187_1 or k141_208_32 | -
LDGUNPD: Linear diguanylate phosphodiesterase | 5-Phosphoguanylyl(3->5)guanosine + H2O -> 2 GMP + H+ | cytosol | - | k141_208_32 | -
NDP3: Nucleoside diphosphatase  GDP | GDP + H2O -> GMP + H+ + Phosphate | cytosol | 3.6.1.42, 3.6.1.5, 3.6.1.6 | k141_202_10 or k141_260_49 | -
NDP7: Nucleoside diphosphatase  UDP | H2O + UDP -> H+ + Phosphate + UMP | cytosol | 3.1.3.2, 3.6.1.5, 3.6.1.6, 3.6.1.9 | k141_260_49 | -
NDPK1: Nucleoside-diphosphate kinase (ATP:GDP) | ATP + GDP <-> ADP + GTP | cytosol | 2.7.4.6 | k141_141_65 or k141_204_20 or k141_279_6 | -
NDPK2: Nucleoside-diphosphate kinase (ATP:UDP) | ATP + UDP <-> ADP + UTP | cytosol | 2.7.4.6 | k141_141_65 or k141_279_6 | -
NTPP8: Nucleoside triphosphate pyrophosphorylase (utp) | H2O + UTP -> H+ + Diphosphate + UMP | cytosol | 3.6.1.8, 3.6.1.9 | k141_153_27 or k141_269_95 | -
RNTR4: Ribonucleoside triphosphate reductase  UTP | Reduced thioredoxin + UTP -> DUTP + H2O + Oxidized thioredoxin | cytosol | 1.17.4.2 | k141_247_13 or k141_90_16 | -
RNTR4c: Ribonucleoside-triphosphate reductase (UTP) (flavodoxin) | Flavodoxin (reduced) - obsolete + UTP -> DUTP + Flavodoxin (oxidized) - obsolete + H2O | cytosol | - | (k141_115_30 and k141_247_13) or (k141_228_38 and k141_247_13) or (k141_115_30 and k141_247_13 and k141_247_14 and k141_7_26) or (k141_228_38 and k141_247_13 and k141_247_14 and k141_7_26) | -
NNATr: Nicotinate-nucleotide adenylyltransferase | ATP + H+ + Nicotinate D-ribonucleotide <-> Deamino-NAD+ + Diphosphate | cytosol | 2.7.7.1, 2.7.7.18 | k141_228_10 | -
NTD10pp: 5'-nucleotidase (XMP) | H2O + Xanthosine 5'-phosphate -> Phosphate + Xanthosine | periplasm | 3.1.3.5 | k141_222_3 or k141_95_17 | -
NTD11pp: 5'-nucleotidase (IMP) | H2O + IMP -> Inosine + Phosphate | periplasm | 3.1.3.5, 3.1.3.99 | k141_222_3 or k141_95_17 | -
NTD12pp: 5'-nucleotidase (dIMP) (periplasm) | DIMP C10H12N4O7P + H2O -> Deoxyinosine + Phosphate | periplasm | - | k141_222_3 or k141_95_17 | -
NTD1pp: 5'-nucleotidase (dUMP) | DUMP + H2O -> Deoxyuridine + Phosphate | periplasm | 3.1.3.5, 3.1.3.89 | k141_222_3 or k141_95_17 | -
NTD2pp: 5'-nucleotidase (UMP) | H2O + UMP -> Phosphate + Uridine | periplasm | 3.1.3.5 | k141_222_3 or k141_266_35 or k141_95_17 | -
NTD3pp: 5'-nucleotidase (dCMP) | DCMP + H2O -> Deoxycytidine + Phosphate | periplasm | 3.1.3.5, 3.1.3.89 | k141_222_3 or k141_95_17 | -
NTD4: 5'-nucleotidase (CMP) | CMP + H2O -> Cytidine + Phosphate | cytosol | 3.1.3.5, 3.1.3.91 | k141_19_17 or k141_222_3 or k141_228_29 or k141_7_46 or k141_86_90 | -
CYTD: Cytidine deaminase | Cytidine + H2O + H+ -> Ammonium + Uridine | cytosol | 3.5.4.5 | k141_225_10 | -
CYTDK1: ATP:cytidine 5'-phosphotransferase | ATP + Cytidine -> ADP + CMP + H+ | cytosol | 2.7.1.213, 2.7.1.48 | k141_168_25 | -
CYTDK2: Cytidine kinase (GTP) | Cytidine + GTP -> CMP + GDP + H+ | cytosol | 2.7.1.213, 2.7.1.48 | k141_168_25 | -
NTD4pp: 5'-nucleotidase (CMP) | CMP + H2O -> Cytidine + Phosphate | periplasm | 3.1.3.5, 3.1.3.91 | k141_222_3 or k141_266_35 or k141_95_17 | -
NTD5pp: 5'-nucleotidase (dTMP) | DTMP + H2O -> Phosphate + Thymidine | periplasm | 3.1.3.35, 3.1.3.5, 3.1.3.89 | k141_222_3 or k141_95_17 | -
NTD6pp: 5'-nucleotidase (dAMP) | DAMP + H2O -> Deoxyadenosine + Phosphate | periplasm | 3.1.3.5, 3.1.3.89 | k141_222_3 or k141_95_17 | -
NTD7: 5'-nucleotidase (AMP) | AMP + H2O -> Adenosine + Phosphate | cytosol | 3.1.3.5 | k141_180_56 or k141_19_17 or k141_222_3 or k141_228_29 or k141_38_3 or k141_7_46 or k141_86_90 | -
ADA: Adenosine deaminase | Adenosine + H2O + H+ -> Inosine + Ammonium | cytosol | 3.5.4.4 | k141_204_74 or k141_281_40 | -
ADNK1: Adenosine kinase | Adenosine + ATP -> ADP + AMP + H+ | cytosol | 2.7.1.20, 2.7.1.74 | k141_102_81 or k141_279_6 | -
NTD7pp: 5'-nucleotidase (AMP) | AMP + H2O -> Adenosine + Phosphate | periplasm | 3.1.3.5 | k141_222_3 or k141_266_35 or k141_95_17 | -
NTD8pp: 5'-nucleotidase (dGMP) | DGMP + H2O -> Deoxyguanosine + Phosphate | periplasm | 3.1.3.5, 3.1.3.89 | k141_222_3 or k141_95_17 | -
NTD9pp: 5'-nucleotidase (GMP) | GMP + H2O -> Guanosine + Phosphate | periplasm | 3.1.3.5 | k141_222_3 or k141_266_35 or k141_95_17 | -
NTP3: Nucleoside-triphosphatase (GTP) | GTP + H2O -> GDP + H+ + Phosphate | cytosol | 3.6.1.15, 3.6.1.5, 3.6.5.1, 3.6.5.2, 3.6.5.3, 3.6.5.4, 3.6.5.5, 3.6.5.6 | k141_115_6 or k141_139_16 or k141_172_6 or k141_180_2 or k141_258_10 or k141_46_31 or k141_46_40 or k141_86_67 or (k141_180_2 and k141_21_19 and k141_34_4) | -
NTP3pp: Nucleoside-triphosphatase (GTP) (periplasm) | GTP + H2O -> GDP + H+ + Phosphate | periplasm | 3.6.1.15, 3.6.1.5, 3.6.5.1, 3.6.5.2, 3.6.5.3, 3.6.5.4, 3.6.5.5, 3.6.5.6 | k141_202_145 | -
NTPP2: Nucleoside triphosphate pyrophosphorylase (gtp) | GTP + H2O -> GMP + H+ + Diphosphate | cytosol | 3.6.1.-, 3.6.1.8, 3.6.1.9 | k141_22_13 or k141_269_95 or (k141_86_20 and k141_86_21) | -
NTPP6: Nucleoside triphosphate pyrophosphorylase (atp) | ATP + H2O -> AMP + H+ + Diphosphate | cytosol | 3.6.1.8, 3.6.1.9 | k141_269_95 or k141_49_4 | -
NTPTP2: Nucleoside triphosphate tripolyhydrolase | GTP + H2O -> Guanosine + Inorganic triphosphate | cytosol | - | k141_28_27 | -
PYK2: Pyruvate kinase(2) | H+ + Phosphoenolpyruvate + UDP -> Pyruvate + UTP | cytosol | 2.7.1.40 | k141_173_37 or k141_204_20 | -
PYK3: Pyruvate kinase(3) | GDP + H+ + Phosphoenolpyruvate -> GTP + Pyruvate | cytosol | 2.7.1.40 | k141_173_37 or k141_204_20 | -
RNDR1: Ribonucleoside-diphosphate reductase (ADP) | ADP + Reduced thioredoxin -> DADP + H2O + Oxidized thioredoxin | cytosol | 1.17.4.1 | k141_281_63 or k141_90_16 or (k141_117_47 and k141_117_48) or (k141_117_47 and k141_275_16) or (k141_117_47 and k141_281_63) or (k141_117_47 and k141_90_16) or (k141_86_20 and k141_86_21) or (k141_117_47 and k141_117_48 and k141_281_63) or (k141_117_47 and k141_117_48 and k141_90_16) or (k141_86_19 and k141_86_20 and k141_86_21) | -
DADK: Deoxyadenylate kinase | ATP + DAMP <-> ADP + DADP | cytosol | 2.7.4.11, 2.7.4.13, 2.7.4.3 | k141_279_6 | -
NDPK8: Nucleoside-diphosphate kinase (ATP:dADP) | ATP + DADP <-> ADP + DATP | cytosol | 2.7.4.6 | k141_141_65 or k141_279_6 | -
DATPHs: DATP amine hydrolysis (spontaneous) | DATP + H2O + H+ -> DITP(4-) + Ammonium | cytosol | - | none (spontaneous) | -
NTP11: Nucleoside-triphosphatase (dITP) | DITP(4-) + H2O -> DIDP; 2'-deoxyinosine-5'-diphosphate(3-) + H+ + Phosphate | cytosol | - | k141_137_17 or k141_21_19 | -
NTPP10: Nucleoside triphosphate pyrophosphorylase (ditp) | DITP(4-) + H2O -> DIMP C10H12N4O7P + H+ + Diphosphate | cytosol | 3.6.1.-, 3.6.1.66 | k141_21_19 or k141_269_95 | -
NTD12: 5'-nucleotidase (dIMP) | DIMP C10H12N4O7P + H2O -> Deoxyinosine + Phosphate | cytosol | - | k141_117_104 or k141_180_56 or k141_38_3 or k141_86_90 | -
NTPP5: Nucleoside triphosphate pyrophosphorylase (datp) | DATP + H2O -> DAMP + H+ + Diphosphate | cytosol | 3.6.1.19, 3.6.1.9 | k141_173_48 or k141_269_95 | -
NTD6: 5'-nucleotidase (dAMP) | DAMP + H2O -> Deoxyadenosine + Phosphate | cytosol | 3.1.3.5, 3.1.3.89 | k141_117_104 or k141_19_17 or k141_38_3 or k141_7_46 or k141_86_90 | -
DADA: Deoxyadenosine deaminase | Deoxyadenosine + H2O + H+ -> Deoxyinosine + Ammonium | cytosol | 3.5.4.4 | k141_204_74 or k141_281_40 | -
RNDR1b: Ribonucleoside-diphosphate reductase (ADP) (glutaredoxin) | ADP + Glutaredoxin (reduced) -> DADP + Glutaredoxin (oxidized) + H2O | cytosol | - | k141_204_41 or (k141_202_81 and k141_86_20 and k141_86_21) or (k141_203_28 and k141_86_20 and k141_86_21) or (k141_204_41 and k141_86_20 and k141_86_21) or (k141_260_53 and k141_86_20 and k141_86_21) | -
RNDR2: Ribonucleoside-diphosphate reductase (GDP) | GDP + Reduced thioredoxin -> DGDP + H2O + Oxidized thioredoxin | cytosol | 1.17.4.1 | k141_281_63 or k141_90_16 or (k141_117_47 and k141_117_48) or (k141_117_47 and k141_275_16) or (k141_117_47 and k141_281_63) or (k141_117_47 and k141_90_16) or (k141_86_20 and k141_86_21) or (k141_117_47 and k141_117_48 and k141_281_63) or (k141_117_47 and k141_117_48 and k141_90_16) or (k141_86_19 and k141_86_20 and k141_86_21) | -
DGK1: Deoxyguanylate kinase (dGMP:ATP) | ATP + DGMP <-> ADP + DGDP | cytosol | 2.7.4.12, 2.7.4.13, 2.7.4.8 | k141_260_17 | -
NDPK5: Nucleoside-diphosphate kinase (ATP:dGDP) | ATP + DGDP <-> ADP + DGTP | cytosol | 2.7.4.6 | k141_141_65 or k141_279_6 | -
NTPP1: Nucleoside triphosphate pyrophosphorylase (dgtp) | DGTP + H2O -> DGMP + H+ + Diphosphate | cytosol | 3.6.1.-, 3.6.1.19, 3.6.1.9 | k141_22_13 or k141_269_95 | -
NTD8: 5'-nucleotidase (dGMP) | DGMP + H2O -> Deoxyguanosine + Phosphate | cytosol | 3.1.3.5, 3.1.3.89 | k141_117_104 or k141_180_56 or k141_19_17 or k141_38_3 or k141_7_46 or k141_86_90 | -
NTPTP1: Nucleoside triphosphate tripolyhydrolase | DGTP + H2O -> Deoxyguanosine + Inorganic triphosphate | cytosol | 3.1.5.1 | k141_28_27 | -
RNDR2b: Ribonucleoside-diphosphate reductase (GDP) (glutaredoxin) | GDP + Glutaredoxin (reduced) -> DGDP + Glutaredoxin (oxidized) + H2O | cytosol | - | k141_204_41 or (k141_202_81 and k141_86_20 and k141_86_21) or (k141_203_28 and k141_86_20 and k141_86_21) or (k141_204_41 and k141_86_20 and k141_86_21) or (k141_260_53 and k141_86_20 and k141_86_21) | -
RNDR4: Ribonucleoside-diphosphate reductase (UDP) | Reduced thioredoxin + UDP -> DUDP + H2O + Oxidized thioredoxin | cytosol | 1.17.4.1 | k141_269_95 or k141_281_63 or k141_90_16 or (k141_117_47 and k141_117_48) or (k141_117_47 and k141_275_16) or (k141_117_47 and k141_281_63) or (k141_117_47 and k141_90_16) or (k141_86_20 and k141_86_21) or (k141_117_47 and k141_117_48 and k141_281_63) or (k141_117_47 and k141_117_48 and k141_90_16) or (k141_86_19 and k141_86_20 and k141_86_21) | -
RNDR4b: Ribonucleoside-diphosphate reductase (UDP) (glutaredoxin) | Glutaredoxin (reduced) + UDP -> DUDP + Glutaredoxin (oxidized) + H2O | cytosol | - | k141_204_41 or (k141_202_81 and k141_86_20 and k141_86_21) or (k141_203_28 and k141_86_20 and k141_86_21) or (k141_204_41 and k141_86_20 and k141_86_21) or (k141_260_53 and k141_86_20 and k141_86_21) | -
RNTR1: Ribonucleoside triphosphate reductase  ATP | ATP + Reduced thioredoxin -> DATP + H2O + Oxidized thioredoxin | cytosol | 1.17.4.2 | k141_247_13 or k141_90_16 | -
RNTR1c: Ribonucleoside-triphosphate reductase (ATP) (flavodoxin) | ATP + Flavodoxin (reduced) - obsolete -> DATP + Flavodoxin (oxidized) - obsolete + H2O | cytosol | - | (k141_115_30 and k141_247_13) or (k141_228_38 and k141_247_13) or (k141_115_30 and k141_247_13 and k141_247_14 and k141_7_26) or (k141_228_38 and k141_247_13 and k141_247_14 and k141_7_26) | -
RNTR2: Ribonucleoside triphosphate reductase  GTP | GTP + Reduced thioredoxin -> DGTP + H2O + Oxidized thioredoxin | cytosol | 1.17.4.2 | k141_247_13 or k141_90_16 | -
RNTR2c: Ribonucleoside-triphosphate reductase (GTP) (flavodoxin) | Flavodoxin (reduced) - obsolete + GTP -> DGTP + Flavodoxin (oxidized) - obsolete + H2O | cytosol | - | (k141_115_30 and k141_247_13) or (k141_228_38 and k141_247_13) or (k141_115_30 and k141_247_13 and k141_247_14 and k141_7_26) or (k141_228_38 and k141_247_13 and k141_247_14 and k141_7_26) | -

Genes: k141_19_17, k141_202_125, k141_266_35, k141_86_90, k141_204_74, k141_281_40, k141_138_20, k141_279_6, k141_138_24, k141_90_39, k141_102_81, k141_277_12, k141_279_11, k141_15_25, k141_22_60, k141_115_35, k141_46_71, k141_260_49, k141_225_10, k141_168_25, k141_17_2, k141_277_3, k141_168_26, k141_260_17, k141_102_102, k141_102_94, k141_102_95, k141_140_5, k141_168_23, k141_208_32, k141_208_84, k141_262_2, k141_266_37, k141_98_13, k141_98_33, k141_98_5, k141_98_6, k141_202_46, k141_225_13, k141_225_14, k141_43_1, k141_137_28, k141_137_30, k141_270_4, k141_90_72, k141_117_66, k141_260_26, k141_269_95, k141_279_3, k141_260_15, k141_94_68, k141_261_23, k141_214_5, k141_214_6, k141_214_7, k141_225_30, k141_228_15, k141_22_81, k141_202_10, k141_141_65, k141_204_20, k141_228_10, k141_117_104, k141_137_39, k141_38_3, k141_222_3, k141_7_46, k141_95_17, k141_180_56, k141_228_29, k141_137_17, k141_46_40, k141_21_19, k141_115_6, k141_139_16, k141_172_6, k141_180_2, k141_258_10, k141_46_31, k141_86_67, k141_34_4, k141_202_145, k141_260_23, k141_22_13, k141_86_20, k141_86_21, k141_102_69, k141_173_48, k141_49_4, k141_153_27, k141_28_27, k141_157_21, k141_70_44, k141_187_1, k141_202_124, k141_173_37, k141_202_127, k141_202_122, k141_281_63, k141_90_16, k141_117_47, k141_117_48, k141_275_16, k141_86_19, k141_204_41, k141_202_81, k141_203_28, k141_260_53, k141_247_13, k141_115_30, k141_228_38, k141_247_14, k141_7_26, k141_269_47, k141_28_36, k141_141_41, k141_202_123